Psychrobacter_sp_A19_bc63_testmultiplegenomes (TheMEMOLab/SalmonMicrobialGenomeAtlas_SMGA): Glycine, serine and threonine metabolism
Organism: an organism or community that the file does not name
24 reactions and 34 genes.
The model file names no subsystems; reactions are grouped by the subsystem or pathway that their identifiers have in BiGG, VMH, KEGG or MetaCyc, so a group may be only a fragment of its pathway.

1. ATP L aspartate 4 phosphotransferase, EC 2.7.2.4
   ATP + L-Aspartate <-> ADP + 4-Phospho-L-aspartate  (cytosol)
   Genes: Psychrobacter_sp._A19_bc63__testmultiplegenomes.RAST.CDS.2244

2. L Aspartate 4 semialdehyde NADP plus oxidoreductase phosphorylating, EC 1.2.1.11
   H+ + NADPH + 4-Phospho-L-aspartate -> Phosphate + NADP+ + L-Aspartate 4-semialdehyde  (cytosol)
   Genes: Psychrobacter_sp._A19_bc63__testmultiplegenomes.RAST.CDS.2333

3. L Homoserine NAD plus oxidoreductase, EC 1.1.1.3
   NAD+ + L-Homoserine <-> H+ + NADH + L-Aspartate 4-semialdehyde  (cytosol)
   Genes: Psychrobacter_sp._A19_bc63__testmultiplegenomes.RAST.CDS.263

4. L homoserine NADP plus oxidoreductase, EC 1.1.1.3
   NADP+ + L-Homoserine <-> H+ + NADPH + L-Aspartate 4-semialdehyde  (cytosol)
   Genes: Psychrobacter_sp._A19_bc63__testmultiplegenomes.RAST.CDS.263

5. O phospho L serine phosphohydrolase, EC 3.1.3.3
   H2O + O-Phospho-L-serine -> Phosphate + L-Serine  (cytosol)
   Genes: Psychrobacter_sp._A19_bc63__testmultiplegenomes.RAST.CDS.2918 or Psychrobacter_sp._A19_bc63__testmultiplegenomes.RAST.CDS.2103

6. L serine ammonia lyase, EC 4.2.1.13, 4.3.1.17, 4.3.1.19
   L-Serine -> Ammonium + Pyruvate  (cytosol)
   Genes: ((Psychrobacter_sp._A19_bc63__testmultiplegenomes.RAST.CDS.1888 or Psychrobacter_sp._A19_bc63__testmultiplegenomes.RAST.CDS.1889) and (Psychrobacter_sp._A19_bc63__testmultiplegenomes.RAST.CDS.1888 or Psychrobacter_sp._A19_bc63__testmultiplegenomes.RAST.CDS.1889)) or (Psychrobacter_sp._A19_bc63__testmultiplegenomes.RAST.CDS.1524 or Psychrobacter_sp._A19_bc63__testmultiplegenomes.RAST.CDS.1523)

7. 5 10 Methylenetetrahydrofolate glycine hydroxymethyltransferase, EC 2.1.2.1
   H2O + Glycine + 5,10-Methylenetetrahydrofolate <-> L-Serine + 5,6,7,8-Tetrahydrofolate  (cytosol)
   Genes: Psychrobacter_sp._A19_bc63__testmultiplegenomes.RAST.CDS.313

8. L serine hydro lyase adding 1 C indol 3 ylglycerol 3 phosphate L tryptophan and glyceraldehyde 3 phosphate forming, EC 4.2.1.20
   L-Serine + C'-(3-Indolyl)-glycerol 3-phosphate -> H2O + L-Tryptophan + Glyceraldehyde 3-phosphate  (cytosol)
   Genes: Psychrobacter_sp._A19_bc63__testmultiplegenomes.RAST.CDS.548 and Psychrobacter_sp._A19_bc63__testmultiplegenomes.RAST.CDS.546

9. S aminomethyldihydrolipoylprotein 6S tetrahydrofolate aminomethyltransferase ammonia forming, EC 2.1.2.10
   5,6,7,8-Tetrahydrofolate + S Aminomethyldihydrolipoylprotein -> Ammonium + 5,10-Methylenetetrahydrofolate + Dihydrolipolprotein  (cytosol)
   Genes: (Psychrobacter_sp._A19_bc63__testmultiplegenomes.RAST.CDS.2148 or Psychrobacter_sp._A19_bc63__testmultiplegenomes.RAST.CDS.2149) and Psychrobacter_sp._A19_bc63__testmultiplegenomes.RAST.CDS.2150

10. dihydrolipoylprotein NAD plus oxidoreductase, EC 1.8.1.4
   NAD+ + Dihydrolipolprotein <-> H+ + NADH + Lipoylprotein  (cytosol)
   Genes: Psychrobacter_sp._A19_bc63__testmultiplegenomes.RAST.CDS.2190 or Psychrobacter_sp._A19_bc63__testmultiplegenomes.RAST.CDS.2191

11. glycine lipoylprotein oxidoreductase decarboxylating and acceptor aminomethylating, EC 1.4.4.2
   H+ + Glycine + Lipoylprotein -> CO2 + S Aminomethyldihydrolipoylprotein  (cytosol)
   Genes: Psychrobacter_sp._A19_bc63__testmultiplegenomes.RAST.CDS.2153

12. succinyl CoA glycine C succinyltransferase decarboxylating, EC 2.3.1.37
   H+ + Succinyl-CoA + Glycine -> CO2 + 5-Amino-4-oxopentanoate + CoA  (cytosol)
   Genes: unknown gene

13. D Glycerate NAD plus 2 oxidoreductase, EC 1.1.1.26, 1.1.1.29, 1.1.1.81
   NAD+ + glyc_R <-> H+ + NADH + Hydroxypyruvate  (cytosol)
   Genes: Psychrobacter_sp._A19_bc63__testmultiplegenomes.RAST.CDS.3112

14. D Glycerate NADP plus 2 oxidoreductase, EC 1.1.1.79, 1.1.1.81
   NADP+ + glyc_R <-> H+ + NADPH + Hydroxypyruvate  (cytosol)
   Genes: Psychrobacter_sp._A19_bc63__testmultiplegenomes.RAST.CDS.3112

15. ATP R glycerate 3 phosphotransferase, EC 2.7.1.31
   ATP + glyc_R -> H+ + ADP + 3-Phospho-D-glycerate  (cytosol)
   Genes: Psychrobacter_sp._A19_bc63__testmultiplegenomes.RAST.CDS.1131

16. 3 Phospho D glycerate NAD plus 2 oxidoreductase, EC 1.1.1.95
   NAD+ + 3-Phospho-D-glycerate <-> H+ + NADH + 3-Phosphohydroxypyruvate  (cytosol)
   Genes: Psychrobacter_sp._A19_bc63__testmultiplegenomes.RAST.CDS.436 or Psychrobacter_sp._A19_bc63__testmultiplegenomes.RAST.CDS.435

17. 3 Phosphoserine 2 oxoglutarate aminotransferase, EC 2.6.1.52
   2-Oxoglutarate + O-Phospho-L-serine <-> L-Glutamate + 3-Phosphohydroxypyruvate  (cytosol)
   Genes: Psychrobacter_sp._A19_bc63__testmultiplegenomes.RAST.CDS.1572

18. ATP L homoserine O phosphotransferase, EC 2.7.1.39
   ATP + L-Homoserine -> H+ + ADP + O-Phospho-L-homoserine  (cytosol)
   Genes: Psychrobacter_sp._A19_bc63__testmultiplegenomes.RAST.CDS.3312

19. O phospho L homoserine phosphate lyase adding waterL threonine forming, EC 4.2.3.1, 4.2.99.2
   H2O + O-Phospho-L-homoserine -> Phosphate + L-Threonine  (cytosol)
   Genes: Psychrobacter_sp._A19_bc63__testmultiplegenomes.RAST.CDS.3505

20. L threonine ammonia lyase 2 oxobutanoate forming, EC 4.3.1.19
   L-Threonine -> Ammonium + 2-Oxobutanoate  (cytosol)
   Genes: Psychrobacter_sp._A19_bc63__testmultiplegenomes.RAST.CDS.1523 or Psychrobacter_sp._A19_bc63__testmultiplegenomes.RAST.CDS.1524

21. aminoacetone oxygen oxidoreductasedeaminating, EC 1.4.3.21, 1.4.3.4
   H2O + O2 + Aminoacetone -> Ammonium + Hydrogen peroxide + Methylglyoxal  (cytosol)
   Genes: Psychrobacter_sp._A19_bc63__testmultiplegenomes.RAST.CDS.830

22. R08557, EC 1.1.1.1
   NAD+ + Choline <-> H+ + NADH + Betaine aldehyde  (cytosol)
   Genes: Psychrobacter_sp._A19_bc63__testmultiplegenomes.RAST.CDS.2481 or (Psychrobacter_sp._A19_bc63__testmultiplegenomes.RAST.CDS.1778 or Psychrobacter_sp._A19_bc63__testmultiplegenomes.RAST.CDS.3162 or Psychrobacter_sp._A19_bc63__testmultiplegenomes.RAST.CDS.1578 or Psychrobacter_sp._A19_bc63__testmultiplegenomes.RAST.CDS.2491 or Psychrobacter_sp._A19_bc63__testmultiplegenomes.RAST.CDS.3546 or Psychrobacter_sp._A19_bc63__testmultiplegenomes.RAST.CDS.967)

23. p cumic alcohol NAD plus oxidoreductase, EC 1.2.1.8
   H2O + NAD+ + Betaine aldehyde -> 2 H+ + NADH + Glycine betaine  (cytosol)
   Genes: Psychrobacter_sp._A19_bc63__testmultiplegenomes.RAST.CDS.2482

24. p Cumic alcohol NADP plus oxidoreductase, EC 1.2.1.8
   H2O + NADP+ + Betaine aldehyde -> 2 H+ + NADPH + Glycine betaine  (cytosol)
   Genes: Psychrobacter_sp._A19_bc63__testmultiplegenomes.RAST.CDS.2482